SRR9275304.asm1 (Gibbons-Lab/2021_microbiome_course_data): Amino acid metabolism: Valine, Leucine and Isoleucine biosynthesis
Organism: an organism or community that the file does not name
3 reactions and 3 genes.
The model file names no subsystems; reactions are grouped by the subsystem or pathway that their identifiers have in BiGG, VMH, KEGG or MetaCyc, so a group may be only a fragment of its pathway.

1. Acetolactate synthase (step 2)
   2-(alpha-Hydroxyethyl)thiamine diphosphate + Pyruvate -> (S)-2-Acetolactate + Thiamine diphosphate  (cytosol)
   Genes: k141_69_11 or k141_69_12

2. Ketol-acid reductoisomerase
   (S)-2-Aceto-2-hydroxybutanoate -> (R)-3-Hydroxy-3-methyl-2-oxopentanoate  (cytosol)
   Genes: k141_45_58

3. Ketol-acid reductoisomerase, (R)-2,3-Dihydroxy-3-methylpentanoate forming
   (R)-3-Hydroxy-3-methyl-2-oxopentanoate + H+ + NADPH -> (R)-2,3-Dihydroxy-3-methylpentanoate + NADP+  (cytosol)
   Genes: k141_45_58